Valine, leucine and isoleucine biosynthesis in Megasphaera sp. UPII 135-E
Subsystem of Megasphaera_sp__UPII_135-E_SEED_model (LuisSoares/MMinte), a genome-scale metabolic model of Megasphaera sp. UPII 135-E. It holds 6 reactions and 5 genes.
The model file names no subsystems; reactions are grouped by the subsystem or pathway that their identifiers have in BiGG, VMH, KEGG or MetaCyc, so a group may be only a fragment of its pathway.

1. 2 3 Dihydroxy 3 methylpentanoate NADP oxidoreductase isomerizing (rxn03435_c0), EC 1.1.1.86
   NADP + 2,3-Dihydroxy-3-methylvalerate <=> NADPH + H+ + (R)-3-Hydroxy-3-methyl-2-oxopentanoate  (cytosol_0)
   Genes: (RefSeq.1000569.4.NZ_AFUG01000038.CDS.7921.8931.fwd or fig|1000569.4.peg.1156) or (RefSeq.1000569.4.NZ_AFUG01000038.CDS.7921.8931.fwd or fig|1000569.4.peg.1156)

2. (S)-2-Aceto-2-hydroxybutanoate:NADP+ oxidoreductase (isomerizing) (rxn03436_c0), EC 1.1.1.86, 5.4.99.3
   2-Aceto-2-hydroxybutanoate <=> (R)-3-Hydroxy-3-methyl-2-oxopentanoate  (cytosol_0)
   Genes: (RefSeq.1000569.4.NZ_AFUG01000038.CDS.7921.8931.fwd or fig|1000569.4.peg.1156) or (RefSeq.1000569.4.NZ_AFUG01000038.CDS.7921.8931.fwd or fig|1000569.4.peg.1156)

3. 2 3 Dihydroxy 3 methylpentanoate hydro lyase (rxn03437_c0), EC 4.2.1.9
   2,3-Dihydroxy-3-methylvalerate => H2O + 3MOP  (cytosol_0)
   Genes: fig|1000569.4.peg.1159 or RefSeq.1000569.4.NZ_AFUG01000038.CDS.11239.12891.fwd

4. 2 3 Dihydroxy 3 methylbutanoate NADP oxidoreductase isomerizing (rxn03068_c0), EC 1.1.1.86
   NADP + 2,3-Dihydroxy-isovalerate <=> NADPH + H+ + 2-Oxo-3-hydroxyisovalerate  (cytosol_0)
   Genes: (RefSeq.1000569.4.NZ_AFUG01000038.CDS.7921.8931.fwd or fig|1000569.4.peg.1156) or (RefSeq.1000569.4.NZ_AFUG01000038.CDS.7921.8931.fwd or fig|1000569.4.peg.1156)

5. pyruvate 2 oxobutanoate acetaldehydetransferase decarboxylating (rxn08043_c0), EC 2.2.1.6
   Pyruvate + H+ + 2-Oxobutyrate <=> CO2 + 2-Aceto-2-hydroxybutanoate  (cytosol_0)
   Genes: RefSeq.1000569.4.NZ_AFUG01000005.CDS.58.1719.rev

6. L-Valine:pyruvate aminotransferase (rxn00904_c0), EC 2.6.1.66
   L-Valine + Pyruvate => 3-Methyl-2-oxobutanoate + L-Alanine  (cytosol_0)
   Genes: unknown gene